KBase model GCF_000190575.1: Terpenoid backbone biosynthesis
Organism: Phocaeicola salanitronis DSM 18170
14 reactions and 9 genes.
The model file names no subsystems; reactions are grouped by the subsystem or pathway that their identifiers have in BiGG, VMH, KEGG or MetaCyc, so a group may be only a fragment of its pathway.

1. dimethyallyl diphosphate:NADP+ oxidoreductase, EC 1.17.1.2
   NADPH + H+ + 1-Hydroxy-2-methyl-2-butenyl 4-diphosphate → H2O + NADP + DMAPP  (cytosol)
   Genes: BACSA_RS16850
   KEGG R07219

2. Isopentenyl-diphosphate delta3-delta2-isomerase, EC 5.3.3.2
   Isopentenyldiphosphate ⇌ DMAPP  (cytosol)
   Genes: BACSA_RS08165
   KEGG R01123

3. Dimethylallyl-diphosphate:isopentenyl-diphosphate, EC 2.5.1.1
   Isopentenyldiphosphate + DMAPP → PPi + H+ + Geranyldiphosphate  (cytosol)
   Genes: BACSA_RS16865
   KEGG R01658

4. Geranyl-diphosphate:isopentenyl-diphosphate geranyltrans-transferase, EC 2.5.1.10
   Isopentenyldiphosphate + Geranyldiphosphate → PPi + H+ + Farnesyldiphosphate  (cytosol)
   Genes: BACSA_RS16865
   KEGG R02003

5. trans,trans-Farnesyl-diphosphate:isopentenyl-diphosphate farnesyltranstransferase, EC 2.5.1.29
   Isopentenyldiphosphate + Farnesyldiphosphate → PPi + H+ + Geranylgeranyl diphosphate  (cytosol)
   Genes: BACSA_RS16865
   KEGG R02061

6. Undecaprenyl diphosphate synthase, EC 2.5.1.31
   8 Isopentenyldiphosphate + Farnesyldiphosphate ⇌ 8 PPi + 8 H+ + Bactoprenyl diphosphate  (cytosol)
   Genes: BACSA_RS11975 and BACSA_RS10440

7. (2E,6E)-farnesyl-diphosphate:isopentenyl-diphosphate farnesyltranstransferase (adding 3 isopentenyl units), EC 2.5.1.83
   3 Isopentenyldiphosphate + Farnesyldiphosphate → 3 PPi + 3 H+ + all-trans-Hexaprenyl diphosphate  (cytosol)
   KEGG R09245

8. 1-Deoxy-D-xylulose-5-phosphate isomeroreductase, EC 1.1.1.267
   NADP + 2-C-methyl-D-erythritol4-phosphate ⇌ NADPH + H+ + 1-deoxy-D-xylulose5-phosphate  (cytosol)
   Genes: BACSA_RS07295
   KEGG R05688

9. 1-hydroxy-2-methyl-2-(E)-butenyl 4-diphosphate reductase (dmpp), EC 1.17.1.2
   NADH + H+ + 1-Hydroxy-2-methyl-2-butenyl 4-diphosphate → H2O + NAD + DMAPP  (cytosol)
   Genes: BACSA_RS16850
   KEGG R08210

10. isopentenyl-diphosphate:NAD+ oxidoreductase, EC 1.17.1.2
   NADH + H+ + 1-Hydroxy-2-methyl-2-butenyl 4-diphosphate → H2O + NAD + Isopentenyldiphosphate  (cytosol)
   Genes: BACSA_RS16850
   KEGG R08209

11. CTP: 2-C-Methyl-D-erythritol 4-phosphate cytidylyltransferase, EC 2.7.7.60
   CTP + 2-C-methyl-D-erythritol4-phosphate ⇌ PPi + 4--cytidine5-diphospho-2-C-methyl-D-erythritol  (cytosol)
   Genes: BACSA_RS14050
   KEGG R05633

12. ATP:4-(Cytidine 5'-diphospho)-2-C-methyl-D-erythritol 2-phosphotransferase, EC 2.7.1.148
   ATP + 4--cytidine5-diphospho-2-C-methyl-D-erythritol ⇌ ADP + H+ + 2-phospho-4--cytidine5-diphospho-2-C-methyl-D-erythritol  (cytosol)
   Genes: BACSA_RS04520
   KEGG R05634

13. 2-Phospho-4-(cytidine 5'-diphospho)-2-C-methyl-D-erythritol CMP-lyase (cyclizing), EC 4.6.1.12
   2-phospho-4--cytidine5-diphospho-2-C-methyl-D-erythritol ⇌ CMP + 2-C-methyl-D-erythritol2-4-cyclodiphosphate  (cytosol)
   Genes: BACSA_RS09315
   KEGG R05637

14. isopentenyl-diphosphate:NAD(P)+ oxidoreductase, EC 1.17.1.2
   NADPH + H+ + 1-Hydroxy-2-methyl-2-butenyl 4-diphosphate → H2O + NADP + Isopentenyldiphosphate  (cytosol)
   Genes: BACSA_RS16850
   KEGG R05884